One subsystem of v4.1.2 (Halion1/dFBA-Y.lipo), a genome-scale metabolic model of Yarrowia lipolytica: 279 reactions and 200 genes (part 1 of 2).

reaction | equation | compartment | EC | gene rule | PMID
2-deoxy-D-arabino-heptulosonate 7-phosphate synthetase | D-erythrose 4-phosphate + H2O + phosphoenolpyruvate => 7-phospho-2-dehydro-3-deoxy-D-arabino-heptonic acid + phosphate | mitochondrion | 2.5.1.54 | YALI0B20020g or YALI0C06952g | -
2-oxo-4-methyl-3-carboxypentanoate decarboxylation | (2S)-2-isopropyl-3-oxosuccinate + H+ => 4-methyl-2-oxopentanoate + carbon dioxide | cytoplasm | 2.6.1.42 | YALI0F19910g | -
4-methyl-2-oxopentanoate decarboxylase | 4-methyl-2-oxopentanoate + H+ => 3-methylbutanal + carbon dioxide | cytoplasm | 4.1.1.- | YALI0D10131g | 12902239
aldehyde dehydrogenase (isoamyl alcohol, NAD) | 3-methylbutanal + H+ + NADH => isoamylol + NAD | cytoplasm | 1.1.1.-, 1.1.1.1, 1.1.1.284 | YALI0A15147g or YALI0A16379g or YALI0D25630g or YALI0E07766g or YALI0E17787g or YALI0F09603g | 12702265
leucine transaminase | 2-oxoglutarate + L-leucine <=> 4-methyl-2-oxopentanoate + L-glutamate | cytoplasm | 2.6.1.42 | YALI0F19910g | 9748245
2-aminoadipate transaminase | 2-oxoadipic acid + L-glutamate <=> 2-oxoglutarate + L-2-aminoadipate | cytoplasm | 2.6.1.39, 2.6.1.57, 2.6.1.7 | YALI0E08360g or YALI0E20977g or YALI0E28787g | 10714900, 19342587
aspartate transaminase | 2-oxoglutarate + L-aspartate <=> L-glutamate + oxaloacetate | cytoplasm | 2.6.1.1 | YALI0B02178g or YALI0F29337g | 1859361
glutamate 5-kinase | ATP + L-glutamate => ADP + L-gamma-glutamyl phosphate | cytoplasm | 2.7.2.11 | YALI0A19206g | -
glutamate-5-semialdehyde dehydrogenase | H+ + L-gamma-glutamyl phosphate + NADPH => L-glutamic 5-semialdehyde + NADP(+) + phosphate | cytoplasm | 1.2.1.41 | YALI0E30481g | -
aldehyde dehydrogenase (acetaldehyde, NADP) | acetaldehyde + H2O + NADP(+) => acetate + 2 H+ + NADPH | cytoplasm | 1.2.1.4 | YALI0C03025g or YALI0D07942g or YALI0E00264g or YALI0F04444g | 15256563
acetyl-CoA synthetase | acetate + ATP + coenzyme A => acetyl-CoA + AMP + diphosphate | cytoplasm | 6.2.1.1 | YALI0F05962g | 8910545
acetyl-CoA C-acetyltransferase | 2 acetyl-CoA => acetoacetyl-CoA + coenzyme A | cytoplasm | 2.3.1.9 | YALI0B08536g or YALI0E11099g | -
hydroxymethylglutaryl CoA synthase | acetoacetyl-CoA + acetyl-CoA + H2O => 3-hydroxy-3-methylglutaryl-CoA + coenzyme A + H+ | cytoplasm | 2.3.3.10 | YALI0F30481g | -
hydroxymethylglutaryl CoA reductase | 3-hydroxy-3-methylglutaryl-CoA + 2 H+ + 2 NADPH => (R)-mevalonate + coenzyme A + 2 NADP(+) | cytoplasm | 1.1.1.34 | YALI0E04807g | -
mevalonate kinase (atp) | (R)-mevalonate + ATP => (R)-5-phosphomevalonic acid + ADP + H+ | cytoplasm | 2.7.1.36 | YALI0B16038g | -
phosphomevalonate kinase | (R)-5-phosphomevalonic acid + ATP => (R)-5-diphosphomevalonic acid + ADP | cytoplasm | 2.7.4.2 | YALI0E06193g | -
mevalonate pyrophoshate decarboxylase | (R)-5-diphosphomevalonic acid + ATP => ADP + carbon dioxide + isopentenyl diphosphate + phosphate | cytoplasm | 4.1.1.33 | YALI0F05632g | -
dimethylallyltranstransferase | isopentenyl diphosphate + prenyl diphosphate => diphosphate + geranyl diphosphate | cytoplasm | 2.5.1.1, 2.5.1.10 | YALI0E05753g | -
geranyltranstransferase | geranyl diphosphate + isopentenyl diphosphate => farnesyl diphosphate + diphosphate | cytoplasm | 2.5.1.1, 2.5.1.10 | YALI0E05753g | -
farnesyltranstransferase | farnesyl diphosphate + isopentenyl diphosphate => geranylgeranyl diphosphate + diphosphate | cytoplasm | 2.5.1.-, 2.5.1.1, 2.5.1.10, 2.5.1.29 | YALI0D17050g | 7665600
squalene synthase | 2 farnesyl diphosphate + H+ + NADPH => 2 diphosphate + NADP(+) + squalene | cytoplasm | 2.5.1.21 | YALI0A10076g | -
aldehyde dehydrogenase (indole-3-acetaldehyde, NADP) | H2O + indol-3-ylacetaldehyde + NADP(+) => 2 H+ + indole-3-acetate + NADPH | cytoplasm | 1.2.1.4 | YALI0C03025g or YALI0D07942g or YALI0E00264g or YALI0F04444g | -
C-3 sterol dehydrogenase | NADP(+) + zymosterol intermediate 1c => carbon dioxide + H+ + NADPH + zymosterol intermediate 2 | cytoplasm | 1.1.1.170 | YALI0C22165g | 22194828
C-3 sterol keto reductase (zymosterol) | H+ + NADPH + zymosterol intermediate 2 => NADP(+) + zymosterol | cytoplasm | 1.1.1.270 | YALI0B17644g | -
glucose 6-phosphate dehydrogenase | D-glucose 6-phosphate + NADP(+) => 6-O-phosphono-D-glucono-1,5-lactone + H+ + NADPH | cytoplasm | 1.1.1.49 | YALI0E22649g | 2269430
6-phosphogluconolactonase | 6-O-phosphono-D-glucono-1,5-lactone + H2O => 6-phospho-D-gluconate + H+ | cytoplasm | 3.1.1.31 | YALI0C19085g or YALI0E11671g | 14454532
phosphogluconate dehydrogenase | 6-phospho-D-gluconate + NADP(+) => carbon dioxide + D-ribulose 5-phosphate + NADPH | cytoplasm | 1.1.1.44 | YALI0B15598g | 24626
ribose-5-phosphate isomerase | D-ribulose 5-phosphate <=> ribose-5-phosphate | cytoplasm | 5.3.1.6 | YALI0B06941g | 9763699
phosphopentomutase | alpha-D-ribose 1-phosphate <=> ribose-5-phosphate | cytoplasm | 5.4.2.2, 5.4.2.7 | YALI0E02090g or YALI0E02244g | -
phosphoribosylpyrophosphate synthetase | ATP + ribose-5-phosphate => AMP + H+ + PRPP | cytoplasm | 2.7.6.1 | (YALI0E32351g and YALI0B00836g) or (YALI0F25047g and YALI0B13552g) | 10212224
anthranilate phosphoribosyltransferase | anthranilate + PRPP => diphosphate + N-(5-phospho-beta-D-ribosyl)anthranilate | cytoplasm | 2.4.2.18 | YALI0D27170g | -
phosphoribosylanthranilate isomerase | N-(5-phospho-beta-D-ribosyl)anthranilate => 1-(2-carboxyphenylamino)-1-deoxy-D-ribulose 5-phosphate | cytoplasm | 5.3.1.24 | YALI0B07667g | 348687
indole-3-glycerol-phosphate synthase | 1-(2-carboxyphenylamino)-1-deoxy-D-ribulose 5-phosphate + H+ => 1-C-(indol-3-yl)glycerol 3-phosphate + carbon dioxide + H2O | cytoplasm | 4.1.1.48, 4.1.3.27 | YALI0D11110g | 6323449
tryptophan synthase (indoleglycerol phosphate) | 1-C-(indol-3-yl)glycerol 3-phosphate + L-serine => glyceraldehyde 3-phosphate + H2O + L-tryptophan | cytoplasm | 4.2.1.20 | YALI0F24893g | 6342605
fructose-bisphosphate aldolase | D-fructose 1,6-bisphosphate <=> dihydroxyacetone phosphate + glyceraldehyde 3-phosphate | cytoplasm | 4.1.2.13 | YALI0E26004g | 8435847
D-fructose 1-phosphate D-glyceraldehyde-3-phosphate-lyase | D-fructose 1-phosphate <=> D-glyceraldehyde + dihydroxyacetone phosphate | cytoplasm | 4.1.2.13 | YALI0E26004g | -
sedoheptulose 1,7-bisphosphate D-glyceraldehyde-3-phosphate-lyase | sedoheptulose 1,7-bisphosphate <=> D-erythrose 4-phosphate + dihydroxyacetone phosphate | cytoplasm | 4.1.2.13 | YALI0E26004g | -
3-deoxy-D-arabino-heptulosonate 7-phosphate synthetase | D-erythrose 4-phosphate + H2O + phosphoenolpyruvate => 7-phospho-2-dehydro-3-deoxy-D-arabino-heptonic acid + phosphate | cytoplasm | 2.5.1.54 | YALI0B20020g or YALI0C06952g | 2880280
3-dehydroquinate synthase | 7-phospho-2-dehydro-3-deoxy-D-arabino-heptonic acid => 3-dehydroquinate + phosphate | cytoplasm | 1.1.1.25, 2.5.1.19, 2.7.1.71, 4.2.1.10, 4.2.3.4 | YALI0F12639g | 6355828
3-dehydroquinate dehydratase | 3-dehydroquinate => 3-dehydroshikimate + H2O | cytoplasm | 1.1.1.25, 2.5.1.19, 2.7.1.71, 4.2.1.10, 4.2.3.4 | YALI0F12639g | -
shikimate dehydrogenase | 3-dehydroshikimate + H+ + NADPH => NADP(+) + shikimate | cytoplasm | 1.1.1.25, 2.5.1.19, 2.7.1.71, 4.2.1.10, 4.2.3.4 | YALI0F12639g | 6355828
isocitrate dehydrogenase (NADP) | isocitrate + NADP(+) => 2-oxoglutarate + carbon dioxide + NADPH | cytoplasm | 1.1.1.42 | YALI0F04095g | 9175438
glutamate synthase (NADH2) | 2-oxoglutarate + H+ + L-glutamine + NADH => 2 L-glutamate + NAD | cytoplasm | 1.4.1.14 | YALI0B19998g | 9657994
histidinol-phosphate transaminase | 3-(imidazol-4-yl)-2-oxopropyl dihydrogen phosphate + L-glutamate => 2-oxoglutarate + L-histidinol phosphate | cytoplasm | 2.6.1.9 | YALI0E01254g | -
isoleucine transaminase | 2-oxoglutarate + L-isoleucine <=> (S)-3-methyl-2-oxopentanoate + L-glutamate | cytoplasm | 2.6.1.42 | YALI0F19910g | 8798704
3-methyl-2-oxopentanoate decarboxylase | (S)-3-methyl-2-oxopentanoate + H+ => 2-methylbutanal + carbon dioxide | cytoplasm | 4.1.1.-, 4.1.1.1, 4.1.1.43, 4.1.1.74 | YALI0D06930g or YALI0D10131g | 12902239
aldehyde dehydrogenase (2-methylbutanol, NAD) | 2-methylbutanal + H+ + NADH => 2-methylbutanol + NAD | cytoplasm | 1.1.1.-, 1.1.1.1, 1.1.1.284 | YALI0A15147g or YALI0A16379g or YALI0D25630g or YALI0E07766g or YALI0E17787g or YALI0F09603g | 12702265
aldehyde dehydrogenase (2-methylbutanol, NADP) | 2-methylbutanal + H+ + NADPH => 2-methylbutanol + NADP(+) | cytoplasm | 1.1.1.-, 1.1.1.2 | YALI0A15906g or YALI0B07117g or YALI0B21780g or YALI0C09119g or YALI0C13508g or YALI0D04092g or YALI0E18348g or YALI0F06974g or YALI0F18590g | 12210903, 12423374
prephenate dehydrogenase (NADP) | NADP(+) + prephenate => 3-(4-hydroxyphenyl)pyruvate + carbon dioxide + NADPH | cytoplasm | 1.3.1.13 | YALI0F17644g | 2697638
tyrosine transaminase | 3-(4-hydroxyphenyl)pyruvate + L-glutamate <=> 2-oxoglutarate + L-tyrosine | cytoplasm | 2.6.1.39, 2.6.1.57 | YALI0E20977g | 9491082, 9491083
L-erythro-4-hydroxyglutamate:2-oxoglutarate aminotransferase | 2-oxoglutarate + erythro-4-hydroxy-L-glutamic acid => L-glutamate + 4-hydroxy-2-oxoglutarate | cytoplasm | 2.6.1.1 | YALI0B02178g or YALI0F29337g | -
phenylalanine transaminase | 2-oxoglutarate + L-phenylalanine <=> keto-phenylpyruvate + L-glutamate | cytoplasm | 2.6.1.39, 2.6.1.57 | YALI0E20977g | 9491082, 9491083
phenylalanine transaminase | L-phenylalanine + pyruvate <=> keto-phenylpyruvate + L-alanine | cytoplasm | 2.6.1.57, 2.6.1.7 | YALI0C05258g | 9491082, 9491083
tryptophan transaminase | keto-phenylpyruvate + L-tryptophan => indole-3-pyruvate + L-phenylalanine | cytoplasm | 2.6.1.57, 2.6.1.7 | YALI0C05258g | 9491082, 9491083
indole-3-pyruvate decarboxylase | H+ + indole-3-pyruvate => carbon dioxide + indol-3-ylacetaldehyde | cytoplasm | 4.1.1.-, 4.1.1.1, 4.1.1.43, 4.1.1.74 | YALI0D06930g or YALI0D10131g | 12902239
aldehyde dehydrogenase (tryptophol, NAD) | H+ + indol-3-ylacetaldehyde + NADH => NAD + tryptophol | cytoplasm | 1.1.1.-, 1.1.1.1, 1.1.1.284 | YALI0A15147g or YALI0A16379g or YALI0D25630g or YALI0E07766g or YALI0E17787g or YALI0F09603g | 12702265
alanine glyoxylate aminotransferase | glyoxylate + L-alanine => L-glycine + pyruvate | cytoplasm | 2.6.1.44 | YALI0E16643g | -
glycine hydroxymethyltransferase | L-serine + THF <=> 5,10-methylenetetrahydrofolate + H2O + L-glycine | cytoplasm | 2.1.2.1 | YALI0D22484g or YALI0E16346g | 8852837
phosphoribosylglycinamidine synthetase | 5-phosphoribosylamine + ATP + L-glycine => 5-phospho-ribosyl-glycineamide + ADP + H+ + phosphate | cytoplasm | 6.3.3.1, 6.3.4.13 | YALI0F21010g | -
glycinamide ribotide transformylase | 10-formyl-THF + 5-phospho-ribosyl-glycineamide => 5'-phosphoribosyl-N-formylglycineamide + H+ + THF | cytoplasm | 2.1.2.2 | YALI0D03069g | -
5'-phosphoribosylformyl glycinamidine synthetase | 5'-phosphoribosyl-N-formylglycineamide + ATP + H2O + L-glutamine => 5'-phosphoribosyl-N-formylglycineamidine + ADP + H+ + L-glutamate + phosphate | cytoplasm | 6.3.5.3 | YALI0F30019g | -
phopshoribosylaminoimidazole synthetase | 5'-phosphoribosyl-N-formylglycineamidine + ATP => 5'-phosphoribosyl-5-aminoimidazole + ADP + 2 H+ + phosphate | cytoplasm | 6.3.3.1, 6.3.4.13 | YALI0F21010g | -
phosphoserine transaminase | 3-phospho-hydroxypyruvate + L-glutamate => 2-oxoglutarate + 3-phospho-serine | cytoplasm | 2.6.1.52 | YALI0F06468g | 8017107
ornithine transaminase | 2-oxoglutarate + ornithine => L-glutamate + L-glutamic 5-semialdehyde | cytoplasm | 2.6.1.13 | YALI0C04433g | -
saccharopine dehydrogenase (NADP, L-glutamate forming) | H+ + L-allysine + L-glutamate + NADPH => H2O + L-saccharopine + NADP(+) | cytoplasm | 1.5.1.10 | YALI0D22891g | 3123231
saccharopine dehydrogenase (NAD, L-lysine forming) | H2O + L-saccharopine + NAD => 2-oxoglutarate + H+ + L-lysine + NADH | cytoplasm | 1.5.1.7 | YALI0B15444g | 3928261
tryptophan transaminase | 2-oxoglutarate + L-tryptophan => indole-3-pyruvate + L-glutamate | cytoplasm | 2.6.1.39, 2.6.1.57 | YALI0E20977g | 9491082, 9491083
valine transaminase | 2-oxoglutarate + L-valine <=> 3-methyl-2-oxobutanoate + L-glutamate | cytoplasm | 2.6.1.42 | YALI0F19910g | 9748245
3-methyl-2-oxobutanoate decarboxylase | 3-methyl-2-oxobutanoate + H+ => carbon dioxide + isobutyraldehyde | cytoplasm | 4.1.1.-, 4.1.1.1, 4.1.1.43, 4.1.1.74 | YALI0D06930g or YALI0D10131g | 12902239
aldehyde dehydrogenase (isobutyl alcohol, NAD) | H+ + isobutyraldehyde + NADH => isobutanol + NAD | cytoplasm | 1.1.1.-, 1.1.1.1, 1.1.1.284 | YALI0A15147g or YALI0A16379g or YALI0D25630g or YALI0E07766g or YALI0E17787g or YALI0F09603g | 12702265
phosphoserine phosphatase (L-serine) | 3-phospho-serine + H2O => L-serine + phosphate | cytoplasm | 3.1.3.3 | YALI0B20438g | 1326413
cystathionine beta-synthase | L-homocysteine + L-serine => H2O + L-cystathionine | cytoplasm | 4.2.1.22 | YALI0E09108g | 10766767
cystathionine g-lyase | H2O + L-cystathionine => 2-oxobutanoate + ammonium + L-cysteine | cytoplasm | 4.4.1.1 | YALI0D00605g or YALI0F05874g | 1577698
cystathionine gamma-synthase | L-cysteine + O-acetyl-L-homoserine => acetate + H+ + L-cystathionine | cytoplasm | 2.5.1.48 | YALI0D17402g | 10821189
O-succinylhomoserine lyase (L-cysteine) | L-cysteine + O-succinyl-L-homoserine <=> H+ + L-cystathionine + succinate | cytoplasm | 4.4.1.1 | YALI0D00605g or YALI0F05874g | 8511969
L-serine deaminase | L-serine => ammonium + pyruvate | cytoplasm | 4.3.1.17, 4.3.1.19 | YALI0E10307g | 2194168
pyruvate decarboxylase | H+ + pyruvate => acetaldehyde + carbon dioxide | cytoplasm | 4.1.1.-, 4.1.1.1, 4.1.1.43, 4.1.1.74 | YALI0D06930g or YALI0D10131g | -
acetaldehyde condensation | 2 acetaldehyde => (R)-acetoin | cytoplasm | 4.1.1.-, 4.1.1.1, 4.1.1.43, 4.1.1.74 | YALI0D06930g or YALI0D10131g | 12902239
pyruvate decarboxylase (acetoin-forming) | acetaldehyde + H+ + pyruvate => (R)-acetoin + carbon dioxide | cytoplasm | 4.1.1.-, 4.1.1.1, 4.1.1.43, 4.1.1.74 | YALI0D06930g or YALI0D10131g | 12902239
alcohol dehydrogenase, (acetaldehyde to ethanol) | acetaldehyde + H+ + NADH => ethanol + NAD | cytoplasm | 1.1.1.1 | YALI0A15147g or YALI0A16379g or YALI0D25630g or YALI0E07766g or YALI0E17787g | 12499363
alcohol dehydrogenase (ethanol to acetaldehyde) | ethanol + NAD => acetaldehyde + H+ + NADH | cytoplasm | 1.1.1.1 | YALI0A15147g or YALI0A16379g or YALI0D25630g or YALI0E07766g or YALI0E17787g | 12702265
tyrosine transaminase | 3-(4-hydroxyphenyl)pyruvate + L-alanine <=> L-tyrosine + pyruvate | cytoplasm | 2.6.1.57, 2.6.1.7 | YALI0C05258g | 9491082, 9491083
phosphoribosylaminoimidazolecarboxamide formyltransferase | 10-formyl-THF + AICAR <=> phosphoribosyl-formamido-carboxamide + THF | cytoplasm | 2.1.2.3, 3.5.4.10 | YALI0D24409g | -
inosine monophosphate cyclohydrolase | phosphoribosyl-formamido-carboxamide <=> H2O + IMP | cytoplasm | 2.1.2.3, 3.5.4.10 | YALI0D24409g | -
shikimate kinase | ATP + shikimate => 3-phosphoshikimic acid + ADP + H+ | cytoplasm | 1.1.1.25, 2.5.1.19, 2.7.1.71, 4.2.1.10, 4.2.3.4 | YALI0F12639g | 6355828
3-phosphoshikimate 1-carboxyvinyltransferase | 3-phosphoshikimic acid + phosphoenolpyruvate => 5-O-(1-carboxyvinyl)-3-phosphoshikimic acid + phosphate | cytoplasm | 1.1.1.25, 2.5.1.19, 2.7.1.71, 4.2.1.10, 4.2.3.4 | YALI0F12639g | 6355828
chorismate synthase | 5-O-(1-carboxyvinyl)-3-phosphoshikimic acid => chorismate + phosphate | cytoplasm | 4.2.3.5 | YALI0D17930g | 8971708
anthranilate synthase | chorismate + L-glutamine => anthranilate + H+ + L-glutamate + pyruvate | cytoplasm | 4.1.3.27 | YALI0E14751g and YALI0D11110g | 8001582
chorismate mutase | chorismate => prephenate | cytoplasm | 5.4.99.5 | YALI0E17479g | 3027508
prephenate dehydratase | H+ + prephenate => carbon dioxide + H2O + keto-phenylpyruvate | cytoplasm | 4.2.1.51 | YALI0B17336g | 7502583
transaldolase | glyceraldehyde 3-phosphate + sedoheptulose 7-phosphate <=> D-erythrose 4-phosphate + D-fructose 6-phosphate | cytoplasm | 2.2.1.2 | YALI0F15587g | 8300619
transketolase 2 | D-erythrose 4-phosphate + D-xylulose 5-phosphate <=> D-fructose 6-phosphate + glyceraldehyde 3-phosphate | cytoplasm | 2.2.1.1 | YALI0E06479g | -
glucose-6-phosphate isomerase | D-glucose 6-phosphate <=> D-fructose 6-phosphate | cytoplasm | 5.3.1.9 | YALI0F07711g | 8435847
glutamine-fructose-6-phosphate transaminase | D-fructose 6-phosphate + L-glutamine => alpha-D-glucosamine 6-phosphate + L-glutamate | cytoplasm | 2.6.1.16 | YALI0B21428g | 2656689
phosphoglucosamine mutase | alpha-D-glucosamine 1-phosphate <=> alpha-D-glucosamine 6-phosphate | cytoplasm | 5.4.2.3 | YALI0E29579g | 8174553
mannose-6-phosphate isomerase | D-mannose 6-phosphate <=> D-fructose 6-phosphate | cytoplasm | 5.3.1.8 | YALI0B18348g | -
phosphofructokinase | ATP + D-fructose 6-phosphate => ADP + D-fructose 1,6-bisphosphate + H+ | cytoplasm | 2.7.1.11 | YALI0D16357g and YALI0D16357g | 3007939
fructose-bisphosphatase | D-fructose 1,6-bisphosphate + H2O => D-fructose 6-phosphate + phosphate | cytoplasm | 3.1.3.11 | YALI0A15972g | -
glyceraldehyde-3-phosphate dehydrogenase | glyceraldehyde 3-phosphate + NAD + phosphate <=> 1,3-bisphospho-D-glycerate + H+ + NADH | cytoplasm | 1.2.1.12 | YALI0C06369g | 3905788
diphosphoglyceromutase | 1,3-bisphospho-D-glycerate <=> 2,3-bisphospho-D-glyceric acid + H+ | cytoplasm | 5.4.2.11 | YALI0B02728g | 6313356
phosphoglycerate kinase | 1,3-bisphospho-D-glycerate + ADP <=> 3-phosphoglycerate + ATP | cytoplasm | 2.7.2.3 | YALI0D12400g | 6347186
phosphoglycerate dehydrogenase | 3-phosphoglycerate + NAD => 3-phospho-hydroxypyruvate + H+ + NADH | cytoplasm | 1.1.1.399, 1.1.1.95 | YALI0F09966g | 12525494
phosphoglycerate mutase | 3-phosphoglycerate <=> 2-phospho-D-glyceric acid | cytoplasm | 5.4.2.11 | YALI0B02728g | 3033435
enolase | 2-phospho-D-glyceric acid <=> H2O + phosphoenolpyruvate | cytoplasm | 4.2.1.11 | YALI0F16819g | 7520111
pyruvate kinase | ADP + H+ + phosphoenolpyruvate => ATP + pyruvate | cytoplasm | 2.7.1.40 | YALI0F09185g | 6185493
transketolase 1 | D-xylulose 5-phosphate + ribose-5-phosphate <=> glyceraldehyde 3-phosphate + sedoheptulose 7-phosphate | cytoplasm | 2.2.1.1 | YALI0E06479g | 8268320
triose-phosphate isomerase | dihydroxyacetone phosphate <=> glyceraldehyde 3-phosphate | cytoplasm | 5.3.1.1 | YALI0F05214g | 6759603
phosphofructokinase (s7p) | ATP + sedoheptulose 7-phosphate => ADP + H+ + sedoheptulose 1,7-bisphosphate | cytoplasm | 2.7.1.11 | YALI0D16357g and YALI0D16357g | -
sedoheptulose bisphosphatase | sedoheptulose 1,7-bisphosphate => phosphate + sedoheptulose 7-phosphate | cytoplasm | 3.1.3.37 | YALI0D09229g | 21663798, 22672422
phosphoribosylpyrophosphate amidotransferase | H2O + L-glutamine + PRPP => 5-phosphoribosylamine + diphosphate + L-glutamate | cytoplasm | 2.4.2.14 | YALI0B15304g | -
ribulose 5-phosphate 3-epimerase | D-ribulose 5-phosphate <=> D-xylulose 5-phosphate | cytoplasm | 5.1.3.1 | YALI0C11880g | 9032985
S-adenosyl-methionine delta-24-sterol-c-methyltransferase | S-adenosyl-L-methionine + zymosterol => fecosterol + H+ + S-adenosyl-L-homocysteine | cytoplasm | 2.1.1.41 | YALI0F08701g | -
C-8 sterol isomerase | fecosterol => episterol | cytoplasm | 5.-.-.- | YALI0B17204g or YALI0E32065g | -
C-5 sterol desaturase | episterol + H+ + NADPH + oxygen => ergosta-5,7,24(28)-trien-3beta-ol + 2 H2O + NADP(+) | cytoplasm | 1.14.19.20 | YALI0D20878g | -
C-22 sterol desaturase (NADP) | ergosta-5,7,24(28)-trien-3beta-ol + H+ + NADPH + oxygen => ergosta-5,7,22,24(28)-tetraen-3beta-ol + 2 H2O + NADP(+) | cytoplasm | 1.14.19.41 | YALI0A18062g | -
isopentenyl-diphosphate D-isomerase | isopentenyl diphosphate <=> prenyl diphosphate | cytoplasm | 5.3.3.2 | YALI0F04015g | -
mevalonate kinase (ctp) | (R)-mevalonate + CTP => (R)-5-phosphomevalonic acid + CDP + H+ | cytoplasm | 2.7.1.36 | YALI0B16038g | -
nucleoside diphosphate kinase | ATP + CDP => ADP + CTP | cytoplasm | 2.7.4.6 | YALI0F09229g | -
mevalonate kinase (gtp) | (R)-mevalonate + GTP => (R)-5-phosphomevalonic acid + GDP + H+ | cytoplasm | 2.7.1.36 | YALI0B16038g | -
mevalonate kinase (UTP) | (R)-mevalonate + UTP => (R)-5-phosphomevalonic acid + H+ + UDP | cytoplasm | 2.7.1.36 | YALI0B16038g | -
homoserine O-trans-acetylase | acetyl-CoA + L-homoserine => coenzyme A + O-acetyl-L-homoserine | cytoplasm | 2.3.1.31 | YALI0E00836g | 16232856
O-acetylhomoserine (thiol)-lyase | methanethiol + O-acetyl-L-homoserine => acetate + H+ + L-methionine | cytoplasm | 2.5.1.47, 2.5.1.49 | YALI0D25168g | 15042590
O-acetylhomoserine (thiol)-lyase | hydrogen sulfide + O-acetyl-L-homoserine => acetate + H+ + L-homocysteine | cytoplasm | 2.5.1.47, 2.5.1.49 | YALI0D25168g | 15042590
malate dehydrogenase, cytoplasmic | (S)-malate + NAD <=> H+ + NADH + oxaloacetate | cytoplasm | 1.1.1.37 | YALI0E14190g | 11914276
phosphoenolpyruvate carboxykinase | ATP + oxaloacetate => ADP + carbon dioxide + phosphoenolpyruvate | cytoplasm | 4.1.1.49 | YALI0C16995g | -
L-aminoadipate-semialdehyde dehydrogenase (NADPH) | ATP + H+ + L-2-aminoadipate + NADPH => AMP + diphosphate + L-allysine + NADP(+) | cytoplasm | 1.2.1.31, 1.2.1.95, 2.7.8.7 | YALI0E06457g and YALI0E09306g | 3928261
2-oxo-4-methyl-3-carboxypentanoate decarboxylation | (2S)-2-isopropyl-3-oxosuccinate + H+ => 4-methyl-2-oxopentanoate + carbon dioxide | mitochondrion | 2.6.1.42 | YALI0D01265g | -
leucine transaminase | 2-oxoglutarate + L-leucine <=> 4-methyl-2-oxopentanoate + L-glutamate | mitochondrion | 2.6.1.42 | YALI0D01265g | 8798704
acteylornithine transaminase | 2-acetamido-5-oxopentanoate + L-glutamate => 2-oxoglutarate + N(2)-acetyl-L-ornithine | mitochondrion | 2.6.1.11 | YALI0D22847g | -
isoleucine transaminase | 2-oxoglutarate + L-isoleucine <=> (S)-3-methyl-2-oxopentanoate + L-glutamate | mitochondrion | 2.6.1.42 | YALI0D01265g | 8798704
aspartate transaminase | L-glutamate + oxaloacetate => 2-oxoglutarate + L-aspartate | mitochondrion | 2.6.1.1 | YALI0B02178g or YALI0F29337g | 1482685
L-erythro-4-hydroxyglutamate:2-oxoglutarate aminotransferase | 2-oxoglutarate + erythro-4-hydroxy-L-glutamic acid => L-glutamate + 4-hydroxy-2-oxoglutarate | mitochondrion | 2.6.1.1 | YALI0B02178g or YALI0F29337g | -
N-acteylglutamate synthase | acetyl-CoA + L-glutamate => coenzyme A + H+ + N-acetyl-L-glutamate | mitochondrion | 2.3.1.1, 2.3.1.35 | YALI0E13057g | -
acetylglutamate kinase | ATP + N-acetyl-L-glutamate => ADP + N-acetyl-L-gamma-glutamyl phosphate | mitochondrion | 1.2.1.38, 2.7.2.8 | YALI0B17666g | -
N-acetyl-g-glutamyl-phosphate reductase | H+ + N-acetyl-L-gamma-glutamyl phosphate + NADPH => 2-acetamido-5-oxopentanoate + NADP(+) + phosphate | mitochondrion | 1.2.1.38, 2.7.2.8 | YALI0B17666g | -
aldehyde dehydrogenase (acetylaldehyde, NADP) | acetaldehyde + H2O + NADP(+) => acetate + 2 H+ + NADPH | mitochondrion | 1.2.1.5 | YALI0C03025g or YALI0D07942g or YALI0E00264g or YALI0F04444g | 15256563
acetyl-CoA synthetase | acetate + ATP + coenzyme A => acetyl-CoA + AMP + diphosphate | mitochondrion | 6.2.1.1 | YALI0F05962g | -
acetyl-CoA C-acetyltransferase | 2 acetyl-CoA => acetoacetyl-CoA + coenzyme A | mitochondrion | 2.3.1.9 | YALI0B08536g or YALI0E11099g | -
hydroxymethylglutaryl CoA synthase | acetoacetyl-CoA + acetyl-CoA + H2O => 3-hydroxy-3-methylglutaryl-CoA + coenzyme A + H+ | mitochondrion | 2.3.3.10 | YALI0F30481g | -

Subsystem: Biosynthesis of antibiotics